One subsystem of Diaphorobacter-nitroreducens (paromita98/RECONSTRUCTION-OF-GENOME-SCALE-METABOLIC-MODEL), a genome-scale metabolic model of Diaphorobacter nitroreducens: 31 reactions and 5 genes.

reaction | equation | compartment | EC | gene rule | PMID
NAD+ phosphohydrolase | H2O + NAD => 2 H+ + AMP + Nicotinamide ribonucleotide | cytosol | 3.6.1.22 | NZ_CP016278_1_2241102_2240659 or NZ_CP016278_1_2476906_2475197 | -
ATP:2'-deoxy-5-hydroxymethylcytidine-5'-diphosphate phosphotransferase | ATP + 2'-Deoxy-5-hydroxymethylcytidine-5'-diphosphate <=> ADP + 2'-Deoxy-5-hydroxymethylcytidine-5'-triphosphate | cytosol | 2.7.4.6 | NZ_CP016278_1_2048995_2048573 | -
ATP:UDP phosphotransferase | ATP + UDP <=> ADP + UTP | cytosol | 2.7.4.6 | NZ_CP016278_1_2048995_2048573 | -
Uridine triphosphate pyrophosphohydrolase | H2O + UTP => PPi + 2 H+ + UMP | cytosol | 3.6.1.23, 3.6.1.9, 3.6.1.19 | NZ_CP016278_1_2241102_2240659 | -
FAD nucleotidohydrolase | H2O + FAD => 2 H+ + AMP + FMN | cytosol | 3.6.1.23, 3.6.1.9, 3.6.1.19 | NZ_CP016278_1_2241102_2240659 | -
UDP-glucose glucophosphohydrolase | H2O + UDP-glucose => 2 H+ + UMP + Glucose-1-phosphate | cytosol | 3.6.1.23, 3.6.1.9, 3.6.1.19 | NZ_CP016278_1_2241102_2240659 | -
ATP:GDP phosphotransferase | ATP + GDP <=> ADP + GTP | cytosol | 2.7.4.6 | NZ_CP016278_1_2048995_2048573 | -
ATP:nucleoside-diphosphate phosphotransferase | ATP + NDP <=> ADP + NTP | cytosol | 2.7.4.6 | NZ_CP016278_1_2048995_2048573 | -
GTP diphosphohydrolase (diphosphate-forming) | H2O + GTP => PPi + 2 H+ + GMP | cytosol | 3.6.1.23, 3.6.1.9, 3.6.1.19 | NZ_CP016278_1_2241102_2240659 | -
ATP:GMP phosphotransferase | H+ + ATP + GMP <=> ADP + GDP | cytosol | 2.7.4.8 | NZ_CP016278_1_2294346_2293729 | -
3'-phosphoadenylyl-sulfate sulfohydrolase | H2O + 3-phosphoadenylylsulfate => 2 H+ + Adenosine 3-5-bisphosphate + Sulfate | cytosol | 3.6.1.23, 3.6.1.9, 3.6.1.19 | NZ_CP016278_1_2241102_2240659 | -
ATP:CDP phosphotransferase | ATP + CDP <=> ADP + CTP | cytosol | 2.7.4.6 | NZ_CP016278_1_2048995_2048573 | -
ATP:IDP phosphotransferase | ATP + IDP <=> ADP + ITP | cytosol | 2.7.4.6 | NZ_CP016278_1_2048995_2048573 | -
Inosine 5'-triphosphate pyrophosphohydrolase | H2O + ITP => PPi + 2 H+ + IMP | cytosol | 3.6.1.23, 3.6.1.9, 3.6.1.19 | NZ_CP016278_1_2241102_2240659 | -
N6-(1,2-dicarboxyethyl)AMP AMP-lyase (fumarate-forming) | Adenylosuccinate <=> AMP + Fumarate | cytosol | 4.3.2.2 | NZ_CP016278_1_3381106_3379730 | -
1-(5'-Phosphoribosyl)-5-amino-4-(N-succinocarboxamide)-imidazole AMP-lyase | SAICAR <=> H+ + Fumarate + AICAR | cytosol | 4.3.2.2 | NZ_CP016278_1_3381106_3379730 | -
ATP:dADP phosphotransferase | ATP + dADP <=> ADP + dATP | cytosol | 2.7.4.6 | NZ_CP016278_1_2048995_2048573 | -
ATP:dTDP phosphotransferase | ATP + dTDP <=> ADP + TTP | cytosol | 2.7.4.6 | NZ_CP016278_1_2048995_2048573 | -
ATP:dCDP phosphotransferase | ATP + dCDP <=> ADP + dCTP | cytosol | 2.7.4.6 | NZ_CP016278_1_2048995_2048573 | -
ATP:dUDP phosphotransferase | ATP + dUDP <=> ADP + dUTP | cytosol | 2.7.4.6 | NZ_CP016278_1_2048995_2048573 | -
dUTP nucleotidohydrolase | H2O + dUTP => PPi + 2 H+ + dUMP | cytosol | 3.6.1.23, 3.6.1.9, 3.6.1.19 | NZ_CP016278_1_2241102_2240659 | -
XTP pyrophosphohydrolase | H2O + XTP => PPi + 2 H+ + XMP | cytosol | 3.6.1.23, 3.6.1.9, 3.6.1.19 | NZ_CP016278_1_2241102_2240659 | -
Deamino-NAD+ nucleotidohydrolase | H2O + Deamido-NAD => 2 H+ + AMP + Nicotinate ribonucleotide | cytosol | 3.6.1.22 | NZ_CP016278_1_2241102_2240659 or NZ_CP016278_1_2476906_2475197 | -
Dephospho-CoA nucleotidohydrolase | H2O + Dephospho-CoA => 2 H+ + AMP + Phosphopantetheine | cytosol | 3.6.1.23, 3.6.1.9, 3.6.1.19 | NZ_CP016278_1_2241102_2240659 | -
ATP:dIDP phosphotransferase | ATP + dIDP <=> ADP + dITP | cytosol | 2.7.4.6 | NZ_CP016278_1_2048995_2048573 | -
2'-Deoxyinosine-5'-triphosphate pyrophosphohydrolase | H2O + dITP => PPi + 2 H+ + dIMP | cytosol | 3.6.1.23, 3.6.1.9, 3.6.1.19 | NZ_CP016278_1_2241102_2240659 | -
Dinucleotide nucleotidohydrolase | H2O + Dinucleotide => 2 Mononucleotide | cytosol | 3.6.1.23, 3.6.1.9, 3.6.1.19 | NZ_CP016278_1_2241102_2240659 | -
inosine triphosphate pyrophosphatase | H2O + 6-Thioinosine-5'-triphosphate => PPi + H+ + 6-Thioinosine 5'-monophosphate | cytosol | 3.6.1.23, 3.6.1.9, 3.6.1.19 | NZ_CP016278_1_2241102_2240659 | -
2'-Deoxyguanosine 5'-triphosphate diphosphohydrolase | H2O + dGTP => PPi + 2 H+ + dGMP | cytosol | 3.6.1.23, 3.6.1.9, 3.6.1.19 | NZ_CP016278_1_2241102_2240659 | -
ATP:(d)GMP phosphotransferase | H+ + ATP + dGMP <=> ADP + dGDP | cytosol | 2.7.4.8 | NZ_CP016278_1_2294346_2293729 | -
ATP:dGDP phosphotransferase | ATP + dGDP <=> ADP + dGTP | cytosol | 2.7.4.6 | NZ_CP016278_1_2048995_2048573 | -

Subsystem: dZTP biosynthesis